Threonine and Lysine Metabolism in an organism or community that the file does not name
Subsystem of Ecoli2011-iJO1366 (ankueken/network_reduction_by_balanced_complexes), a genome-scale metabolic model of an organism or community that the file does not name. It holds 23 reactions.
The model file names no subsystems; reactions are grouped by the subsystem or pathway that their identifiers have in BiGG, VMH, KEGG or MetaCyc, so a group may be only a fragment of its pathway.

reaction | equation | compartment | EC | gene rule | PMID
L-2-amino-3-oxobutanoate decarboxylation (spontaneous) | L-2-Amino-3-oxobutanoate + H+ -> Aminoacetone + CO2 | cytosol | 1.1.1.381 | - | -
Aminopropanol dehydrogenase reversible | Aminoacetone + H+ + Nicotinamide adenine dinucleotide - reduced -> 1-Aminopropan-2-ol + Nicotinamide adenine dinucleotide | cytosol | 1.1.1.75, 2.3.1.37 | - | -
Aminopropanol dehydrogenase reversible | 1-Aminopropan-2-ol + Nicotinamide adenine dinucleotide -> Aminoacetone + H+ + Nicotinamide adenine dinucleotide - reduced | cytosol | 1.1.1.75, 2.3.1.37 | - | -
Aspartate-semialdehyde dehydrogenase | L-Aspartate 4-semialdehyde + Nicotinamide adenine dinucleotide phosphate + Phosphate -> 4-Phospho-L-aspartate + H+ + Nicotinamide adenine dinucleotide phosphate - reduced | cytosol | 1.2.1.11 | - | -
Aspartate-semialdehyde dehydrogenase | 4-Phospho-L-aspartate + H+ + Nicotinamide adenine dinucleotide phosphate - reduced -> L-Aspartate 4-semialdehyde + Nicotinamide adenine dinucleotide phosphate + Phosphate | cytosol | 1.2.1.11 | - | -
Dihydrodipicolinate synthase | L-Aspartate 4-semialdehyde + Pyruvate -> 2,3-Dihydrodipicolinate + H+ + 2 H2O | cytosol | - | - | -
Dihydrodipicolinate reductase (NADPH) | 2,3-Dihydrodipicolinate + H+ + Nicotinamide adenine dinucleotide phosphate - reduced -> Nicotinamide adenine dinucleotide phosphate + 2,3,4,5-Tetrahydrodipicolinate | cytosol | 1.3.1.26 | - | -
Tetrahydrodipicolinate succinylase | H2O + Succinyl-CoA + 2,3,4,5-Tetrahydrodipicolinate -> Coenzyme A + N-Succinyl-2-L-amino-6-oxoheptanedioate | cytosol | 2.3.1.117 | - | -
Succinyldiaminopimelate transaminase | glu-L + N-Succinyl-2-L-amino-6-oxoheptanedioate -> 2-Oxoglutarate + N-Succinyl-LL-2,6-diaminoheptanedioate | cytosol | 2.6.1.17 | - | -
Succinyldiaminopimelate transaminase | 2-Oxoglutarate + N-Succinyl-LL-2,6-diaminoheptanedioate -> glu-L + N-Succinyl-2-L-amino-6-oxoheptanedioate | cytosol | 2.6.1.17 | - | -
Succinyl-diaminopimelate desuccinylase | H2O + N-Succinyl-LL-2,6-diaminoheptanedioate -> 26dap-LL + Succinate | cytosol | 3.5.1.18 | - | -
Diaminopimelate epimerase | 26dap-LL -> Meso-2,6-Diaminoheptanedioate | cytosol | 5.1.1.7 | - | -
Diaminopimelate decarboxylase | Meso-2,6-Diaminoheptanedioate + H+ -> CO2 + lys-L | cytosol | 4.1.1.20 | - | -
Lysine decarboxylase | H+ + lys-L -> 1,5-Diaminopentane + CO2 | cytosol | 4.1.1.18 | - | -
Diaminopimelate epimerase | Meso-2,6-Diaminoheptanedioate -> 26dap-LL | cytosol | 5.1.1.7 | - | -
Homoserine dehydrogenase (NADPH) | L-Aspartate 4-semialdehyde + H+ + Nicotinamide adenine dinucleotide phosphate - reduced -> hom-L + Nicotinamide adenine dinucleotide phosphate | cytosol | 1.1.1.3 | - | -
Homoserine dehydrogenase (NADPH) | hom-L + Nicotinamide adenine dinucleotide phosphate -> L-Aspartate 4-semialdehyde + H+ + Nicotinamide adenine dinucleotide phosphate - reduced | cytosol | 1.1.1.3 | - | -
Homoserine kinase | ATP C10H12N5O13P3 + hom-L -> ADP C10H12N5O10P2 + H+ + O-Phospho-L-homoserine | cytosol | 2.7.1.39 | - | -
Threonine synthase | H2O + O-Phospho-L-homoserine -> Phosphate + thr-L | cytosol | 4.2.3.1 | - | -
Aspartate kinase | 4-Phospho-L-aspartate + ADP C10H12N5O10P2 -> asp-L + ATP C10H12N5O13P3 | cytosol | 2.7.2.4 | - | -
Aspartate kinase | asp-L + ATP C10H12N5O13P3 -> 4-Phospho-L-aspartate + ADP C10H12N5O10P2 | cytosol | 2.7.2.4 | - | -
L-allo-threonine dehydrogenase | athr-L + Nicotinamide adenine dinucleotide phosphate -> L-2-Amino-3-oxobutanoate + H+ + Nicotinamide adenine dinucleotide phosphate - reduced | cytosol | 1.1.1.381 | - | -
L-allo-threonine dehydrogenase | L-2-Amino-3-oxobutanoate + H+ + Nicotinamide adenine dinucleotide phosphate - reduced -> athr-L + Nicotinamide adenine dinucleotide phosphate | cytosol | 1.1.1.381 | - | -